One subsystem of 908337.3 (emmamglass/ProbioticsAndWomensHealth), a genome-scale metabolic model of Eremococcus coleocola ACS-139-V-Col8: 5 reactions and 10 genes.
The model file names no subsystems; reactions are grouped by the subsystem or pathway that their identifiers have in BiGG, VMH, KEGG or MetaCyc, so a group may be only a fragment of its pathway.
The model names genes by KEGG entries, such as asan:AWM72_02690. These are probably homologs, not this organism's own genes.

1. D-Glyceraldehyde:Nad+ Oxidoreductase, EC 1.2.1.3
   D-Glyceraldehyde + H2O + NAD -> Glycerate + NADH + 2 H+  (cytosol)
   Genes: asan:AWM72_02690 or asan:AWM72_05480

2. Monoacylglycerol Acylhydrolase, EC 3.1.1.23, 3.1.1.79
   Glyceride + H2O <-> Carboxylic acid + H+ + Glycerol  (cytosol)
   Genes: ttz:FHG85_12130

3. ATP:glycerol 3-phosphotransferase, EC 2.7.1.30
   ATP + Glycerol <-> ADP + H+ + Glycerol-3-phosphate  (cytosol)
   Genes: sik:K710_1697

4. Sn-Glycerol-3-Phosphate Phosphohydrolase, EC 3.1.3.21
   Glycerol-3-phosphate + H2O -> Glycerol + Phosphate  (cytosol)
   Genes: apak:AP3564_14910

5. ATP:1,2-diacylglycerol 3-phosphotransferase, EC 2.7.1.107
   1,2-Diacyl-sn-glycerol + ATP <-> 1,2-diacyl-sn-glycerol 3-phosphate + ADP + H+  (cytosol)
   Genes: vcp:H9L18_02920 or apr:Apre_0330 or spz:M5005_Spy0879 or abae:CL176_08000 or bcn:Bcen_1660

Subsystem: Glycerolipid metabolism